AGORA2 Coprobacillus sp D7: Nucleotide interconversion
Organism: Coprobacillus sp D7
41 reactions and 32 genes.

1. Adenylate Kinase (ADK1), EC 2.7.4.3
   AMP + ATP <-> 2 ADP  (cytosol)
   Genes: 556270.3.peg.2684

2. Adenylate Cyclase (ADNCYC), EC 4.6.1.1
   ATP -> 3,5-cyclic AMP(1-) + Diphosphate  (cytosol)
   Genes: 556270.3.peg.341

3. ADPribose Diphosphatase (ADPRDP), EC 3.6.1.13
   ADPribose + H2O -> AMP + 2 H+ + alpha-D-Ribose 5-phosphate  (cytosol)
   Genes: 556270.3.peg.1404

4. Adenylosuccinate Synthase (ADSS), EC 6.3.4.4
   L-aspartate + GTP + IMP -> N6-(1,2-Dicarboxyethyl)-AMP + GDP + 2 H+ + phosphate  (cytosol)
   Genes: 556270.3.peg.2932

5. 3, 5-Bisphosphate Nucleotidase (BPNT), EC 3.1.3.7, 3.1.3.97
   H2O + adenosine 3,5-bismonophosphate(4-) -> AMP + phosphate  (cytosol)

6. ATPcytidine 5-Phosphotransferase (CYTDK1), EC 2.7.1.213, 2.7.1.48
   ATP + Cytidine -> ADP + CMP + H+  (cytosol)
   Genes: 556270.3.peg.1420 or 556270.3.peg.2337

7. cytidine kinase (GTP) (CYTDK2), EC 2.7.1.213, 2.7.1.48
   Cytidine + GTP -> CMP + GDP + H+  (cytosol)
   Genes: 556270.3.peg.1420 or 556270.3.peg.2337

8. ITPcytidine 5-phosphotransferase (CYTDK3), EC 2.7.4.14
   Cytidine + ITP(3-) -> CMP + H+ + IDP(3-)  (cytosol)
   Genes: 556270.3.peg.187 or 556270.3.peg.2158 or 556270.3.peg.556

9. Cytidylate Kinase (CMP) (CYTK1), EC 2.7.4.14, 2.7.4.25
   ATP + CMP <-> ADP + CDP  (cytosol)
   Genes: 556270.3.peg.187 or 556270.3.peg.2158 or 556270.3.peg.556

10. Nucleoside-Diphosphate Kinase (ATP:CDP) (NDPK3), EC 2.7.4.6
   ATP + CDP <-> ADP + CTP  (cytosol)

11. ribonucleoside-triphosphate reductase (CTP) (RNTR3), EC 1.17.4.2
   CTP + Reduced thioredoxin -> dCTP + H2O + Oxidized thioredoxin  (cytosol)
   Genes: 556270.3.peg.1677 or (556270.3.peg.1762 and 556270.3.peg.2787) or (556270.3.peg.472 and 556270.3.peg.473)

12. Ribonucleoside-Diphosphate Reductase (CDP) (RNDR3), EC 1.17.4.1
   CDP + Reduced thioredoxin -> dCDP + H2O + Oxidized thioredoxin  (cytosol)
   Genes: 556270.3.peg.2008 and 556270.3.peg.2009 and 556270.3.peg.2886

13. Cytidylate Kinase (dCMP) (CYTK2), EC 2.7.4.13, 2.7.4.14, 2.7.4.25
   ATP + dCMP <-> ADP + dCDP  (cytosol)
   Genes: 556270.3.peg.187 or 556270.3.peg.2158 or 556270.3.peg.556

14. Deoxyguanylate Kinase (dGMP:ATP) (DGK1), EC 2.7.4.12, 2.7.4.13, 2.7.4.8
   ATP + dGMP <-> ADP + dGDP  (cytosol)
   Genes: 556270.3.peg.388

15. Deoxyuridine Kinase (ATP:Deoxyuridine) (DURIK1), EC 2.7.1.145, 2.7.1.21
   ATP + Deoxyuridine -> ADP + dUMP + H+  (cytosol)
   Genes: 556270.3.peg.506

16. Thymidylate Synthase (TMDS), EC 2.1.1.45
   dUMP + 5,10-Methylenetetrahydrofolate -> 7,8-Dihydrofolate + dTMP  (cytosol)
   Genes: 556270.3.peg.2078

17. DTMP Kinase (DTMPK), EC 2.7.4.12, 2.7.4.13, 2.7.4.9
   ATP + dTMP -> ADP + dTDP  (cytosol)
   Genes: 556270.3.peg.2541

18. Nucleoside-Diphosphate Kinase (ATP:dTDP) (NDPK4), EC 2.7.4.6
   ATP + dTDP <-> ADP + dTTP  (cytosol)

19. ATP:dUMP Phosphotransferase (URIDK3), EC 3.2.1.18
   ATP + dUMP <-> ADP + dUDP  (cytosol)
   Genes: 556270.3.peg.1533

20. Deoxyuridine Phosphorylase (DURIPP), EC 2.4.2.1, 2.4.2.2, 2.4.2.3, 2.4.2.4
   Deoxyuridine + phosphate <-> 2-Deoxy-D-ribose 1-phosphate + uracil  (cytosol)
   Genes: 556270.3.peg.1726 or 556270.3.peg.1799 or 556270.3.peg.667

21. IMP Dehydrogenase (IMPD), EC 1.1.1.205
   H2O + IMP + NAD+ -> H+ + NADH + Xanthosine 5-phosphate  (cytosol)
   Genes: 556270.3.peg.2257

22. GMP Synthase (GMPS2), EC 6.3.5.2
   ATP + L-glutamine + H2O + Xanthosine 5-phosphate -> AMP + L-glutamate + GMP + 2 H+ + Diphosphate  (cytosol)
   Genes: 556270.3.peg.2933

23. Guanylate Kinase (GMP:ATP) (GK1), EC 2.7.4.8
   ATP + GMP <-> ADP + GDP  (cytosol)
   Genes: 556270.3.peg.388

24. guanylate kinase (GMPdATP) (GK2), EC 2.7.4.8
   dATP + GMP <-> dADP + GDP  (cytosol)
   Genes: 556270.3.peg.388

25. ATP:AMP Phosphotransferase Ec:2.7.4.11 (r0345)
   ATP + dAMP(2-) <-> ADP + dADP  (cytosol)
   Genes: 556270.3.peg.2684

26. Nucleoside-Diphosphate Kinase (ATP:GDP) (NDPK1), EC 2.7.4.6
   ATP + GDP <-> ADP + GTP  (cytosol)

27. Nucleoside-Diphosphate Kinase (ATP:UDP) (NDPK2), EC 2.7.4.6
   ATP + UDP <-> ADP + UTP  (cytosol)

28. CTP Synthase (NH3) (CTPS1), EC 6.3.4.2
   ATP + Ammonium + UTP -> ADP + CTP + 2 H+ + phosphate  (cytosol)
   Genes: 556270.3.peg.1918

29. UTPcytidine 5-phosphotransferase (CYTDK4), EC 2.7.1.48
   Cytidine + UTP -> CMP + H+ + UDP  (cytosol)
   Genes: 556270.3.peg.1420 or 556270.3.peg.2337

30. ribonucleoside-triphosphate reductase (UTP) (RNTR4), EC 1.17.4.2
   Reduced thioredoxin + UTP -> dUTP + H2O + Oxidized thioredoxin  (cytosol)
   Genes: 556270.3.peg.1677 or (556270.3.peg.1762 and 556270.3.peg.2787) or (556270.3.peg.472 and 556270.3.peg.473)

31. Purine-Nucleoside Phosphorylase (Adenosine) (PUNP1), EC 2.4.2.1
   Adenosine + phosphate <-> Adenine + alpha-D-Ribose 1-phosphate  (cytosol)
   Genes: 556270.3.peg.1799 or 556270.3.peg.667

32. Purine-Nucleoside Phosphorylase (Xanthosine) (PUNP7), EC 2.4.2.-, 2.4.2.1
   phosphate + xanthosine <-> alpha-D-Ribose 1-phosphate + Xanthine  (cytosol)
   Genes: 556270.3.peg.1799 or 556270.3.peg.667

33. Ribonucleoside-Diphosphate Reductase (ADP) (RNDR1), EC 1.17.4.1
   ADP + Reduced thioredoxin -> dADP + H2O + Oxidized thioredoxin  (cytosol)
   Genes: 556270.3.peg.2008 and 556270.3.peg.2009 and 556270.3.peg.2886

34. Ribonucleoside-Diphosphate Reductase (GDP) (RNDR2), EC 1.17.4.1
   GDP + Reduced thioredoxin -> dGDP + H2O + Oxidized thioredoxin  (cytosol)
   Genes: 556270.3.peg.2008 and 556270.3.peg.2009 and 556270.3.peg.2886

35. Ribonucleoside-Diphosphate Reductase (UDP) (RNDR4), EC 1.17.4.1
   Reduced thioredoxin + UDP -> dUDP + H2O + Oxidized thioredoxin  (cytosol)
   Genes: 556270.3.peg.2008 and 556270.3.peg.2009 and 556270.3.peg.2886

36. ribonucleoside-triphosphate reductase (ATP) (RNTR1), EC 1.17.4.2
   ATP + Reduced thioredoxin -> dATP + H2O + Oxidized thioredoxin  (cytosol)
   Genes: 556270.3.peg.1677 or (556270.3.peg.1762 and 556270.3.peg.2787) or (556270.3.peg.472 and 556270.3.peg.473)

37. ribonucleoside-triphosphate reductase (GTP) (RNTR2), EC 1.17.4.2
   GTP + Reduced thioredoxin -> dGTP + H2O + Oxidized thioredoxin  (cytosol)
   Genes: 556270.3.peg.1677 or (556270.3.peg.1762 and 556270.3.peg.2787) or (556270.3.peg.472 and 556270.3.peg.473)

38. Nucleoside triphosphate tripolyhydrolase (NTPTP1), EC 3.1.5.1
   dGTP + H2O -> Deoxyguanosine + triphosphate(5-)  (cytosol)
   Genes: 556270.3.peg.1213 or 556270.3.peg.3283 or 556270.3.peg.669 or 556270.3.peg.803

39. adenylate kinase (Inorganic triphosphate) (ADK2), EC 2.7.4.3
   AMP + triphosphate(5-) <-> ADP + Diphosphate  (cytosol)
   Genes: 556270.3.peg.2684

40. Thymidine Kinase (ATP:Thymidine) (TMDK1), EC 2.7.1.145, 2.7.1.21
   ATP + Thymidine -> ADP + dTMP + H+  (cytosol)
   Genes: 556270.3.peg.506

41. UMP Kinase (UMPK), EC 2.7.4.14, 2.7.4.22, 2.7.4.4
   ATP + UMP <-> ADP + UDP  (cytosol)
   Genes: 556270.3.peg.1533

Genes: 556270.3.peg.2684, 556270.3.peg.341, 556270.3.peg.1404, 556270.3.peg.2932, 556270.3.peg.1918, 556270.3.peg.1420, 556270.3.peg.2337, 556270.3.peg.187, 556270.3.peg.2158, 556270.3.peg.556, 556270.3.peg.388, 556270.3.peg.2541, 556270.3.peg.506, 556270.3.peg.1726, 556270.3.peg.1799, 556270.3.peg.667, 556270.3.peg.2933, 556270.3.peg.2257, 556270.3.peg.1213, 556270.3.peg.3283, 556270.3.peg.669, 556270.3.peg.803, 556270.3.peg.2008, 556270.3.peg.2009, 556270.3.peg.2886, 556270.3.peg.1677, 556270.3.peg.1762, 556270.3.peg.2787, 556270.3.peg.472, 556270.3.peg.473, 556270.3.peg.2078, 556270.3.peg.1533